superpathway of adenosylcobalamin salvage from cobinamide II in Bilophila wadsworthia ATCC 49260
Subsystem of Generated by homology with MetaCyc database (JunGeng/Microbiota-D3), a genome-scale metabolic model of Bilophila wadsworthia ATCC 49260. It holds 3 reactions and 4 genes.

1. adenosylcobinamide-phosphate synthase (RXN-6261), EC 6.3.1.10
   ATP + adenosylcobyrate + (R)-1-amino-2-propanol O-2-phosphate => adenosyl-cobinamide phosphate + ADP + H+ + phosphate  (system)
   Genes: WP_029436909.1
   Rhea 21897; KEGG R06529

2. adenosylcobinamide-phosphate guanylyltransferase;GTP:adenosylcobinamide-phosphate guanylyltransferase;cobinamide phosphate guanylyltransferase (COBINPGUANYLYLTRANS-RXN), EC 2.7.7.62
   adenosyl-cobinamide phosphate + GTP + H+ => adenosylcobinamide-GDP + diphosphate  (system)
   Genes: WP_005023837.1 or WP_029436220.1
   Rhea 22712; KEGG R05222

3. adenosyl-cobalamin-5'-phosphate synthase;adenosylcobinamide-GDP:alpha-ribazole-5-phosphate ribazoletransferase;cobalamin 5'-phosphate synthase;adenosylcobalamin synthase (COBALAMIN5PSYN-RXN), EC 2.7.8.26
   adenosylcobinamide-GDP + alpha-ribazole 5'-phosphate => adenosylcobalamin 5'-phosphate + GMP + H+  (system)
   Genes: WP_029436910.1
   Rhea 23561